AGORA2 Enterococcus faecalis TX0411: NAD metabolism
Organism: Enterococcus faecalis TX0411
14 reactions and 17 genes.

reaction | equation | compartment | EC | gene rule | PMID
NADK: NAD Kinase | ATP + NAD+ → ADP + H+ + NADP+ | cytosol | 2.7.1.23 | HMPREF9509_RS06820 | -
NADK2: NAD kinase (dTTP) | dTTP + NAD+ → dTDP + H+ + NADP+ | cytosol | 2.7.1.23 | HMPREF9509_RS06820 | -
NMNAT: nicotinamide-nucleotide adenylyltransferase | ATP + H+ + NMN → NAD+ + Diphosphate | cytosol | 2.7.7.1, 2.7.7.18 | HMPREF9509_RS04370 | -
NMNPH: NMN phosphatase | ADP + H+ + NMN → ATP + N-Ribosylnicotinamide | cytosol | 3.1.3.2 | HMPREF9509_RS11485 | -
PNP: Purine-Nucleoside Phosphorylase | phosphate + N-Ribosylnicotinamide ⇌ H+ + Nicotinamide + alpha-D-Ribose 1-phosphate | cytosol | 2.4.2.-, 2.4.2.1 | (HMPREF9509_RS13130 or HMPREF9509_RS13135) or HMPREF9509_RS13130 or (WP_002359338.1 or WP_002356180.1) | -
NNAM: nicotinamidase | H2O + Nicotinamide → Nicotinate + Ammonium | cytosol | 3.5.1.19 | HMPREF9509_RS15905 | -
NAPRT: NAPRTase | H+ + Nicotinate + 5-Phospho-alpha-D-ribose 1-diphosphate → Nicotinate D-ribonucleotide + Diphosphate | cytosol | 2.4.2.11 | WP_002356538.1 or HMPREF9509_RS07015 | -
NNATr: Nicotinate-Nucleotide Adenylyltransferase | ATP + H+ + Nicotinate D-ribonucleotide → Deamino-NAD+ + Diphosphate | cytosol | 2.7.7.1, 2.7.7.18 | 749506.3.108.peg | -
NADS1: NAD synthase (nh3) | ATP + Deamino-NAD+ + Ammonium → AMP + H+ + NAD+ + Diphosphate | cytosol | 6.3.1.5, 6.3.5.1 | 749506.3.620.peg | -
NADS2: NAD Synthase (Glutamine-Hydrolysing) | ATP + Deamino-NAD+ + L-glutamine + H2O → AMP + L-glutamate + H+ + NAD+ + Diphosphate | cytosol | 6.3.5.1 | WP_002357271.1 | -
NNDMBRT: Nicotinate-nucleotide dimethylbenzimidazole phosphoribosyltransferase | 5,6-Dimethylbenzimidazole + Nicotinate D-ribonucleotide → N1-(5-Phospho-alpha-D-ribosyl)-5,6-dimethylbenzimidazole + H+ + Nicotinate | cytosol | 2.4.2.21 | - | -
NP1_r: nucleotide phosphatase | H+ + Nicotinate + alpha-D-Ribose 1-phosphate ⇌ Nicotinate D-ribonucleoside + phosphate | cytosol | 2.4.2.1 | (HMPREF9509_RS13130 or HMPREF9509_RS13135) or (WP_002356180.1 or WP_002359338.1) | -
NT5C: Nicotinate D-Ribonucleotide Phosphohydrolase | H2O + Nicotinate D-ribonucleotide → Nicotinate D-ribonucleoside + phosphate | cytosol | 3.1.3.-, 3.1.3.5 | WP_002399507.1 or HMPREF9509_RS19715 | -
NPR: NADH peroxidase | Hydrogen peroxide + H+ + NADH → 2 H2O + NAD+ | cytosol | - | (HMPREF9509_RS18390 or WP_002357926.1) or (WP_002357926.1 or HMPREF9509_RS18390) | -